Gut microbiome atlas model msp_1111: Porphyrin and chlorophyll metabolism
Organism: [Clostridium] sp. CAG:568 (metagenomic species pangenome msp_1111)
11 reactions.
The model file names no subsystems; reactions are grouped by the subsystem or pathway that their identifiers have in BiGG, VMH, KEGG or MetaCyc, so a group may be only a fragment of its pathway.

- 2 5-Aminolevulinate -> 2 H2O + H+ + Porphobilinogen in the cytosol. 5-Aminolevulinate hydro-lyase(adding 5-aminolevulinate and (EC 4.2.1.24), no gene assigned.
- H2O + 4 Porphobilinogen -> 4 NH3 + Hydroxymethylbilane in the cytosol. Porphobilinogen ammonia-lyase (polymerizing) (EC 2.5.1.61, 4.3.1.8), no gene assigned.
- Hydroxymethylbilane <-> H2O + UroporphyrinogenIII in the cytosol. Hydroxymethylbilane hydro-lyase(cyclizing) (EC 4.2.1.75), no gene assigned.
- 2 H2O + NAD + 2 Vitamin B12r <-> NADH + H+ + 2 Aquacobalamin in the cytosol. NADH:cob(III)alamine oxidoreductase (EC 1.16.1.3), no gene assigned.
- 5-Aminolevulinate <-> L-Glutamate1-semialdehyde in the cytosol. (S)-4-Amino-5-oxopentanoate 4,5-aminomutase (EC 5.4.3.8), no gene assigned.
- Nicotinate ribonucleotide + Dimethylbenzimidazole <-> H+ + Niacin + alpha-Ribazole 5'-phosphate in the cytosol. Nicotinate-nucleotide:dimethylbenzimidazole (EC 2.4.2.21), no gene assigned.
- S-Adenosyl-L-methionine + Precorrin 3B <-> S-Adenosyl-homocysteine + 2 H+ + Precorrin 4 in the cytosol. S-Adenosyl-L-methionine:precorrin-3B C17-methyltransferase (EC 2.1.1.131), no gene assigned.
- S-Adenosyl-L-methionine + Cobalt-precorrin 3 <-> S-Adenosyl-homocysteine + H+ + Cobalt-precorrin 4 in the cytosol. precorrin-3B C17-methyltransferase (EC 2.1.1.131), no gene assigned.
- 2 S-Adenosyl-L-methionine + CoproporphyrinogenIII <-> 2 CO2 + 2 L-Methionine + ProtoporphyrinogenIX + 2 5'-Deoxyadenosine in the cytosol. coproporphyrinogen-III:S-adenosyl-L-methionine (EC 1.3.99.22), no gene assigned.
- ATP + L-Glutamate + H+ + tRNA-Glu -> PPi + AMP + L-Glutamyl-tRNA-Glu in the cytosol. L-Glutamate:tRNA(Glu) ligase (AMP-forming) (EC 6.1.1.17, 6.1.1.24), no gene assigned.
- H+ + Acetaldehyde + Cobalt-precorrin 5B -> H2O + Cobalt-precorrin 5 in the cytosol. rxn07586 (EC 3.7.1.12), no gene assigned.